Gut microbiome atlas model msp_0700: Cysteine and methionine metabolism
Organism: Megasphaera sp. ASD88 & An286 & AJH120 (metagenomic species pangenome msp_0700)
30 reactions.
The model file names no subsystems; reactions are grouped by the subsystem or pathway that their identifiers have in BiGG, VMH, KEGG or MetaCyc, so a group may be only a fragment of its pathway.

1. serine O-acetyltransferase, EC 2.3.1.30
   Acetyl-CoA + L-Serine → CoA + O-Acetyl-L-serine  (cytosol)

2. O3-Acetyl-L-serine acetate-lyase (adding hydrogen sulfide), EC 2.5.1.47, 2.5.1.65, 4.2.99.8
   H2S + O-Acetyl-L-serine → Acetate + H+ + L-Cysteine  (cytosol)

3. O-Acetyl-L-homoserine succinate-lyase (adding cysteine), EC 2.5.1.49, 4.2.99.9
   L-Cysteine + O-Acetyl-L-homoserine ⇌ Acetate + Cystathionine  (cytosol)

4. L-Cysteine L-homocysteine-lyase (deaminating), EC 4.1.99.1, 4.4.1.1, 4.4.1.8
   H2O + L-Cysteine → NH3 + Pyruvate + H2S  (cytosol)

5. L-Cystine Lysteine-lyase (deaminating), EC 4.4.1.1, 4.4.1.8
   H2O + L-Cystine ⇌ NH3 + Pyruvate + Thiocysteine  (cytosol)

6. 3-sulfolactate bisulfite-lyase, EC 4.4.1.24
   3-Sulfolactate ⇌ Pyruvate + Sulfite  (cytosol)

7. O-Acetyl-L-homoserine acetate-lyase (adding methanethiol), EC 2.5.1.49, 4.2.99.8, 4.2.99.10
   H2S + O-Acetyl-L-homoserine → Acetate + H+ + Homocysteine  (cytosol)

8. S-Adenosyl-L-homocysteine hydrolase, EC 3.3.1.1
   Adenosine + Homocysteine → H2O + S-Adenosyl-homocysteine  (cytosol)

9. S-Adenosyl-L-homocysteine homocysteinylribohydrolase, EC 3.2.2.9
   H2O + S-Adenosyl-homocysteine ⇌ Adenine + S-Ribosylhomocysteine  (cytosol)

10. 5'-Methylthioadenosine:orthophosphate, EC 2.4.2.28
   Phosphate + H+ + 5-Methylthioadenosine ⇌ Adenine + methylthioribose-1-phosphate  (cytosol)

11. 5-Methylthio-5-deoxy-D-ribose-1-phosphate ketol-isomerase, EC 5.3.1.23
   methylthioribose-1-phosphate ⇌ methylthioribulose-1-phosphate  (cytosol)

12. S-Methyl-5-thio-D-ribulose-1-phosphate hydro-lyase, EC 4.2.1.109
   methylthioribulose-1-phosphate → H2O + 2,3-diketo5-methylthio-1-phosphopentane  (cytosol)

13. 5-Methyltetrahydrofolate:L-homocysteine S-methyltransferase, EC 2.1.1.13, 2.1.1.14
   5-Methyltetrahydrofolate + Homocysteine → L-Methionine + Tetrahydrofolate  (cytosol)

14. ATP:L-methione S-adenosyltransferase, EC 2.5.1.6
   H2O + ATP + L-Methionine ⇌ Phosphate + PPi + S-Adenosyl-L-methionine  (cytosol)

15. S-Adenosyl-L-methionine carboxy-lyase, EC 4.1.1.50
   S-Adenosyl-L-methionine + H+ → CO2 + S-Adenosylmethioninamine  (cytosol)

16. S-Adenosylmethioninamine:putrescine 3-aminopropyltransferase, EC 2.5.1.16
   Putrescine + S-Adenosylmethioninamine → H+ + 5-Methylthioadenosine + Spermidine  (cytosol)

17. S-Adenosylmethioninamine:putrescine 3-aminopropyltransferase, EC 2.5.1.16, 2.5.1.22
   Spermidine + S-Adenosylmethioninamine → H+ + 5-Methylthioadenosine + Spermine  (cytosol)

18. L-Methionine methanethiol-lyase (deaminating), EC 4.4.1.11
   H2O + L-Methionine ⇌ NH3 + 2-Oxobutyrate + MTTL  (cytosol)

19. 2-keto-4-methylthiobutyrate transamination, EC 2.6.1.5, 2.6.1.57
   L-Glutamate + 4-methylthio 2-oxobutyrate ⇌ 2-Oxoglutarate + L-Methionine  (cytosol)

20. L-Cysteine:2-oxoglutarate aminotransferase, EC 2.6.1.3, 2.6.1.1
   2-Oxoglutarate + L-Cysteine ⇌ L-Glutamate + Mercaptopyruvate  (cytosol)

21. L-Cysteate:2-oxoglutarate aminotransferase, EC 2.6.1.1
   2-Oxoglutarate + L-Cysteate ⇌ L-Glutamate + 3-Sulfopyruvate  (cytosol)

22. 3-Sulfino-L-alanine:2-oxoglutarate aminotransferase, EC 2.6.1.1
   L-Glutamate + 3-Sulfinopyruvate → 2-Oxoglutarate + 3-Sulfinoalanine  (cytosol)

23. 3-Sulfino-L-alanine 4-carboxy-lyase, EC 4.1.1.12
   H+ + 3-Sulfinoalanine ⇌ L-Alanine + Sulfur dioxide  (cytosol)

24. 3-Mercaptolactate:NAD+ oxidoreductase, EC 1.1.1.27
   NADH + H+ + Mercaptopyruvate → NAD + 3-Mercaptolactate  (cytosol)

25. L-Serine hydro-lyase (deaminating), EC 4.3.1.17
   L-Serine ⇌ H2O + Dehydroalanine  (cytosol)

26. Acetyl-CoA:L-homoserine O-acetyltransferase, EC 2.3.1.31
   Acetyl-CoA + L-Homoserine → CoA + O-Acetyl-L-homoserine  (cytosol)

27. O-Acetyl-L-homoserine acetate-lyase (adding methanethiol), EC 2.5.1.49
   H2S2O3 + O-Acetyl-L-homoserine + trdrd → Acetate + Sulfite + Homocysteine + trdox  (cytosol)

28. Succinyl-CoA:L-homoserine O-succinyltransferase, EC 2.3.1.46
   Succinyl-CoA + L-Homoserine → CoA + O-Succinyl-L-homoserine  (cytosol)

29. D-Cysteine sulfide-lyase (deaminating), EC 4.4.1.15
   H2O + D-Cysteine → NH3 + Pyruvate + H2S  (cytosol)

30. L-cysteate bisulfite-lyase (deaminating), EC 4.4.1.25
   H2O + L-Cysteate → NH3 + Pyruvate + Sulfite  (cytosol)